KBase model GCF_000015645.1: Streptomycin biosynthesis
Organism: Prochlorococcus marinus str. AS9601
7 reactions and 6 genes.
The model file names no subsystems; reactions are grouped by the subsystem or pathway that their identifiers have in BiGG, VMH, KEGG or MetaCyc, so a group may be only a fragment of its pathway.

1. 1D-myo-Inositol 3-phosphate phosphohydrolase (rxn00883_c0), EC 3.1.3.25
   H2O + Inositol 3-phosphate → Phosphate + L-Inositol  (cytosol)
   Genes: A9601_RS13710

2. myo-Inositol:NAD+ 2-oxidoreductase (rxn00879_c0), EC 1.1.1.18
   NAD + L-Inositol ⇌ NADH + H+ + 2-Inosose  (cytosol)
   Genes: A9601_RS15770

3. ATP:D-glucose 6-phosphotransferase (rxn00216_c0), EC 2.7.1.1, 2.7.1.2
   ATP + D-Glucose ⇌ ADP + H+ + D-glucose-6-phosphate  (cytosol)
   Genes: A9601_RS12290

4. dTTP:alpha-D-glucose-1-phosphate thymidylyltransferase (rxn01675_c0), EC 2.7.7.24
   Glucose-1-phosphate + TTP → PPi + dTDPglucose  (cytosol)

5. dTDPglucose 4,6-hydro-lyase (rxn01997_c0), EC 4.2.1.46
   dTDPglucose → H2O + dTDP-4-oxo-6-deoxy-D-glucose  (cytosol)
   Genes: A9601_RS15980 and A9601_RS15930

6. dTDP-4-dehydro-6-deoxy-D-glucose 3,5-epimerase (rxn02000_c0), EC 5.1.3.13
   dTDP-4-oxo-6-deoxy-D-glucose ⇌ dTDP-4-oxo-L-rhamnose  (cytosol)
   Genes: A9601_RS15750

7. dTDP-6-deoxy-L-mannose:NADP+ 4-oxidoreductase (rxn02003_c0), EC 1.1.1.133
   NADPH + H+ + dTDP-4-oxo-L-rhamnose → NADP + dTDP-rhamnose  (cytosol)